A KEGG organism pathway
Organism: Vibrio parahaemolyticus UCM-V493 (Prokaryotes > Bacteria > other Gammaproteobacteria > Vibrio)
Genes are placed on KEGG's reference pathway by orthology. The organism may not use every step.

[Reaction sequence 1]
1) ADP => dADP. dADP + Thioredoxin disulfide + H2O <=> Thioredoxin + ADP (R02017, EC 1.17.4.1). Catalysed by ribonucleoside-diphosphate reductase alpha chain: VPUCM_1284; ribonucleoside-diphosphate reductase beta chain: VPUCM_1283.
2) dADP <=> dATP. ATP + dADP <=> ADP + dATP (R01137, EC 2.7.4.6). Catalysed by nucleoside-diphosphate kinase: VPUCM_0589.
3) New starting compound: GDP => dGDP. dGDP + Thioredoxin disulfide + H2O <=> GDP + Thioredoxin (R02019, EC 1.17.4.1). Catalysed by ribonucleoside-diphosphate reductase alpha chain: VPUCM_1284; ribonucleoside-diphosphate reductase beta chain: VPUCM_1283.
4) dGDP <=> dGTP. ATP + dGDP <=> ADP + dGTP (R01857, EC 2.7.4.6). Catalysed by nucleoside-diphosphate kinase: VPUCM_0589.
5) New starting compound: CDP => dCDP. dCDP + Thioredoxin disulfide + H2O <=> Thioredoxin + CDP (R02024, EC 1.17.4.1). Catalysed by ribonucleoside-diphosphate reductase alpha chain: VPUCM_1284; ribonucleoside-diphosphate reductase beta chain: VPUCM_1283.
6) dCDP <=> dCTP. ATP + dCDP <=> ADP + dCTP (R02326, EC 2.7.4.6). Catalysed by nucleoside-diphosphate kinase: VPUCM_0589.
7) New starting compound: UDP <=> dUDP. dUDP + Thioredoxin disulfide + H2O <=> Thioredoxin + UDP (R02018, EC 1.17.4.1). Catalysed by ribonucleoside-diphosphate reductase alpha chain: VPUCM_1284; ribonucleoside-diphosphate reductase beta chain: VPUCM_1283.
8) dUDP <=> dUTP. ATP + dUDP <=> ADP + dUTP (R02331, EC 2.7.4.6). Catalysed by nucleoside-diphosphate kinase: VPUCM_0589.

[Reaction sequence 2]
1) IMP => Xanthosine 5'-phosphate. IMP + NAD+ + H2O <=> Xanthosine 5'-phosphate + NADH + H+ (R01130, EC 1.1.1.205). Catalysed by IMP dehydrogenase: VPUCM_0600.
2) Xanthosine 5'-phosphate => GMP. ATP + Xanthosine 5'-phosphate + Ammonia <=> AMP + Diphosphate + GMP (R01230, EC 6.3.5.2). Catalysed by GMP synthase (glutamine-hydrolysing): VPUCM_0601. Alternatively: ATP + Xanthosine 5'-phosphate + L-Glutamine + H2O <=> AMP + Diphosphate + GMP + L-Glutamate (R01231, EC 6.3.5.2). Catalysed by GMP synthase (glutamine-hydrolysing): VPUCM_0601.
3) GMP <=> GDP. ATP + GMP <=> ADP + GDP (R00332, EC 2.7.4.8). Catalysed by guanylate kinase: VPUCM_0157.
4) GDP <=> GTP. ATP + GDP <=> ADP + GTP (R00330, EC 2.7.4.6). Catalysed by nucleoside-diphosphate kinase: VPUCM_0589.

[Reaction sequence 3]
1) UMP <=> UDP. ATP + UMP <=> ADP + UDP (R00158, EC 2.7.4.22). Catalysed by uridylate kinase: VPUCM_0921.
2) UDP <=> UTP. ATP + UDP <=> ADP + UTP (R00156, EC 2.7.4.6). Catalysed by nucleoside-diphosphate kinase: VPUCM_0589.
3) UTP => CTP. ATP + UTP + Ammonia <=> ADP + Orthophosphate + CTP (R00571, EC 6.3.4.2). Catalysed by CTP synthase: VPUCM_2649. Alternatively: ATP + UTP + L-Glutamine + H2O <=> ADP + Orthophosphate + CTP + L-Glutamate (R00573, EC 6.3.4.2). Catalysed by CTP synthase: VPUCM_2649.
4) CTP <=> CDP. ATP + CDP <=> ADP + CTP (R00570, EC 2.7.4.6). Catalysed by nucleoside-diphosphate kinase: VPUCM_0589.

[Reaction sequence 4]
1) IMP => N6-(1,2-Dicarboxyethyl)-AMP. GTP + IMP + L-Aspartate <=> GDP + Orthophosphate + N6-(1,2-Dicarboxyethyl)-AMP (R01135, EC 6.3.4.4). Catalysed by adenylosuccinate synthase: VPUCM_20359, VPUCM_2908.
2) N6-(1,2-Dicarboxyethyl)-AMP => AMP. N6-(1,2-Dicarboxyethyl)-AMP <=> Fumarate + AMP (R01083, EC 4.3.2.2). Catalysed by adenylosuccinate lyase: VPUCM_1205.
3) AMP <=> ADP. ATP + AMP <=> 2 ADP (R00127, EC 2.7.4.3). Catalysed by adenylate kinase: VPUCM_2401.
4) ADP <=> ATP. ATP + NDP <=> ADP + Nucleoside triphosphate (R00331, EC 2.7.4.6). Catalysed by nucleoside-diphosphate kinase: VPUCM_0589.

[Reaction sequence 5 (genes listed for only part of it)]
1) UDP <=> dUDP. Reaction R02018 (VPUCM_1284, VPUCM_1283), as in step 7 of reaction sequence 1.
2) dUDP <=> dUTP. Reaction R02331 (VPUCM_0589), as in step 8 of reaction sequence 1.
3) dUTP => dUMP. Reaction R02100. No gene is listed for this step.
4) dUMP => dTMP. dUMP + 5,10-Methylenetetrahydrofolate <=> Dihydrofolate + dTMP (R02101, EC 2.1.1.45). Catalysed by thymidylate synthase: VPUCM_0514.
5) dTMP => dTDP. ATP + dTMP <=> ADP + dTDP (R02094, EC 2.7.4.9). Catalysed by dTMP kinase: VPUCM_2120.
6) dTDP <=> dTTP. ATP + dTDP <=> ADP + dTTP (R02093, EC 2.7.4.6). Catalysed by nucleoside-diphosphate kinase: VPUCM_0589.

[Reaction sequence 6 (genes listed for only part of it)]
1) AMP => IMP. Reaction R00181. No gene is listed for this step.
2) IMP => Inosine. IMP + H2O <=> Inosine + Orthophosphate (R01126, EC 3.1.3.5). Catalysed by 5'-nucleotidase: VPUCM_20756; 5'/3'-nucleotidase: VPUCM_2643; 5'-nucleotidase / UDP-sugar diphosphatase: VPUCM_2010, VPUCM_2475.
3) From the substrate of step 1: AMP => Adenosine. AMP + H2O <=> Adenosine + Orthophosphate (R00183, EC 3.1.3.5). Catalysed by 5'-nucleotidase: VPUCM_20756; 5'/3'-nucleotidase: VPUCM_2643; 5'-nucleotidase / UDP-sugar diphosphatase: VPUCM_2010, VPUCM_2475.
4) Adenosine => Inosine. Adenosine + H2O <=> Inosine + Ammonia (R01560, EC 3.5.4.4). Catalysed by adenosine deaminase: VPUCM_0110; purine-nucleoside/S-methyl-5'-thioadenosine phosphorylase / adenosine deaminase: VPUCM_0547.
5) Inosine <=> Hypoxanthine. Inosine + Orthophosphate <=> Hypoxanthine + alpha-D-Ribose 1-phosphate (R01863, EC 2.4.2.1). Catalysed by purine-nucleoside phosphorylase: VPUCM_0063; purine-nucleoside phosphorylase: VPUCM_0810, VPUCM_21306; purine-nucleoside/S-methyl-5'-thioadenosine phosphorylase / adenosine deaminase: VPUCM_0547; purine/pyrimidine-nucleoside phosphorylase: VPUCM_20051.
6) Hypoxanthine => Xanthine. Reaction R01768 or R01769. No gene is listed for this step.
7) Xanthine => Urate. Reaction R02103 or R02107. No gene is listed for this step.

[Reaction sequence 7 (genes listed for only part of it)]
1) GMP => Guanosine. GMP + H2O <=> Guanosine + Orthophosphate (R01227, EC 3.1.3.5). Catalysed by 5'-nucleotidase: VPUCM_20756; 5'/3'-nucleotidase: VPUCM_2643; 5'-nucleotidase / UDP-sugar diphosphatase: VPUCM_2010, VPUCM_2475.
2) Guanosine <=> Guanine. Guanosine + Orthophosphate <=> Guanine + alpha-D-Ribose 1-phosphate (R02147, EC 2.4.2.1). Catalysed by purine-nucleoside phosphorylase: VPUCM_0063; purine-nucleoside phosphorylase: VPUCM_0810, VPUCM_21306; purine-nucleoside/S-methyl-5'-thioadenosine phosphorylase / adenosine deaminase: VPUCM_0547; purine/pyrimidine-nucleoside phosphorylase: VPUCM_20051.
3) Guanine => Xanthine. Reaction R01676. No gene is listed for this step.
4) Xanthine => Urate. Reaction R02103 or R02107. No gene is listed for this step.

[Further reactions]
- AMP => Adenine. AMP + H2O <=> Adenine + D-Ribose 5-phosphate (R00182, EC 3.2.2.4). Catalysed by pyrimidine/purine-5'-nucleotide nucleosidase: VPUCM_2524.
- Adenine <=> AMP. AMP + Diphosphate <=> Adenine + 5-Phospho-alpha-D-ribose 1-diphosphate (R00190, EC 2.4.2.7). Catalysed by adenine phosphoribosyltransferase: VPUCM_2267.
- Adenine => Hypoxanthine. Adenine + H2O <=> Hypoxanthine + Ammonia (R01244, EC 3.5.4.2). Catalysed by adenine deaminase: VPUCM_20402.
- Hypoxanthine => IMP. IMP + Diphosphate <=> Hypoxanthine + 5-Phospho-alpha-D-ribose 1-diphosphate (R01132, EC 2.4.2.8). Catalysed by hypoxanthine phosphoribosyltransferase: VPUCM_2601.
- GMP => IMP. IMP + Ammonia + NADP+ <=> GMP + NADPH + H+ (R01134, EC 1.7.1.7). Catalysed by GMP reductase: VPUCM_20519.
- dGTP => Deoxyguanosine. dGTP + H2O <=> Deoxyguanosine + Triphosphate (R01856, EC 3.1.5.1). Catalysed by dGTPase: VPUCM_0603, VPUCM_1026.
- dGMP => Deoxyguanosine. dGMP + H2O <=> Deoxyguanosine + Orthophosphate (R01968, EC 3.1.3.5, 3.1.3.89). Catalysed by 5'-nucleotidase: VPUCM_20756; 5'/3'-nucleotidase: VPUCM_2643; 5'-deoxynucleotidase: VPUCM_1027; 5'-nucleotidase / UDP-sugar diphosphatase: VPUCM_2010, VPUCM_2475.
- Deoxyguanosine <=> Guanine. Deoxyguanosine + Orthophosphate <=> Guanine + 2-Deoxy-D-ribose 1-phosphate (R01969, EC 2.4.2.1). Catalysed by purine-nucleoside phosphorylase: VPUCM_0063; purine-nucleoside phosphorylase: VPUCM_0810, VPUCM_21306.
- Guanine => GMP. GMP + Diphosphate <=> Guanine + 5-Phospho-alpha-D-ribose 1-diphosphate (R01229, EC 2.4.2.22, 2.4.2.8). Catalysed by hypoxanthine phosphoribosyltransferase: VPUCM_2601; xanthine phosphoribosyltransferase: VPUCM_2549.
- dGMP <=> dGDP. ATP + dGMP <=> ADP + dGDP (R02090, EC 2.7.4.8). Catalysed by guanylate kinase: VPUCM_0157.
- CMP => Cytosine. CMP + H2O <=> Cytosine + D-Ribose 5-phosphate (R00510, EC 3.2.2.10). Catalysed by pyrimidine/purine-5'-nucleotide nucleosidase: VPUCM_2524.
- Cytosine => Uracil. Cytosine + H2O <=> Uracil + Ammonia (R00974, EC 3.5.4.1). Catalysed by cytosine/creatinine deaminase: VPUCM_20434.
- Uracil => UMP. UMP + Diphosphate <=> Uracil + 5-Phospho-alpha-D-ribose 1-diphosphate (R00966, EC 2.4.2.9). Catalysed by uracil phosphoribosyltransferase: VPUCM_2371.
- UMP => Uridine. UMP + H2O <=> Uridine + Orthophosphate (R00963, EC 3.1.3.5, 3.1.3.-). Catalysed by 5'-nucleotidase: VPUCM_20756; 5'/3'-nucleotidase: VPUCM_2643; pyrimidine 5'-nucleotidase: VPUCM_20210; 5'-nucleotidase / UDP-sugar diphosphatase: VPUCM_2010, VPUCM_2475.
- Uridine => UMP. ATP + Uridine <=> ADP + UMP (R00964, EC 2.7.1.48). Catalysed by uridine kinase: VPUCM_2139.
- UMP => Uracil. UMP + H2O <=> Uracil + D-Ribose 5-phosphate (R12955, EC 3.2.2.10). Catalysed by pyrimidine/purine-5'-nucleotide nucleosidase: VPUCM_2524.
- Uridine => UMP. GTP + Uridine <=> GDP + UMP (R00968, EC 2.7.1.48). Catalysed by uridine kinase: VPUCM_2139.
- Uridine <=> Uracil. Uridine + Orthophosphate <=> Uracil + alpha-D-Ribose 1-phosphate (R01876, EC 2.4.2.2, 2.4.2.3). Catalysed by uridine phosphorylase: VPUCM_1075, VPUCM_20600; purine/pyrimidine-nucleoside phosphorylase: VPUCM_20051.
- CMP => Cytidine. CMP + H2O <=> Cytidine + Orthophosphate (R00511, EC 3.1.3.5, 3.1.3.-). Catalysed by 5'-nucleotidase: VPUCM_20756; 5'/3'-nucleotidase: VPUCM_2643; pyrimidine 5'-nucleotidase: VPUCM_20210; 5'-nucleotidase / UDP-sugar diphosphatase: VPUCM_2010, VPUCM_2475.
- Cytidine => CMP. ATP + Cytidine <=> ADP + CMP (R00513, EC 2.7.1.48). Catalysed by uridine kinase: VPUCM_2139.
- CMP <=> CDP. ATP + CMP <=> ADP + CDP (R00512, EC 2.7.4.25). Catalysed by CMP/dCMP kinase: VPUCM_2104.
- Cytidine => CMP. GTP + Cytidine <=> GDP + CMP (R00517, EC 2.7.1.48). Catalysed by uridine kinase: VPUCM_2139.
- Cytidine => Uridine. Cytidine + H2O <=> Uridine + Ammonia (R01878, EC 3.5.4.5). Catalysed by cytidine deaminase: VPUCM_1920.
- Cytidine <=> Cytosine. Cytidine + Orthophosphate <=> Cytosine + alpha-D-Ribose 1-phosphate (R02296, EC 2.4.2.2). Catalysed by purine/pyrimidine-nucleoside phosphorylase: VPUCM_20051.
- dCMP => dUMP. dCMP + H2O <=> dUMP + Ammonia (R01663, EC 3.5.4.12). Catalysed by dCMP deaminase: VPUCM_20486.
- dUMP => dUDP. ATP + dUMP <=> ADP + dUDP (R02098, EC 2.7.4.9). Catalysed by dTMP kinase: VPUCM_2120.
- dUMP => Deoxyuridine. dUMP + H2O <=> Deoxyuridine + Orthophosphate (R02102, EC 3.1.3.5, 3.1.3.89, 3.1.3.-). Catalysed by 5'-nucleotidase: VPUCM_20756; 5'/3'-nucleotidase: VPUCM_2643; 5'-deoxynucleotidase: VPUCM_1027; pyrimidine 5'-nucleotidase: VPUCM_20210; 5'-nucleotidase / UDP-sugar diphosphatase: VPUCM_2010, VPUCM_2475.
- Deoxyuridine => dUMP. ATP + Deoxyuridine <=> ADP + dUMP (R02099, EC 2.7.1.21). Catalysed by thymidine kinase: VPUCM_1228.
- dCMP => Deoxycytidine. dCMP + H2O <=> Deoxycytidine + Orthophosphate (R01664, EC 3.1.3.5, 3.1.3.89, 3.1.3.-). Catalysed by 5'-nucleotidase: VPUCM_20756; 5'/3'-nucleotidase: VPUCM_2643; 5'-deoxynucleotidase: VPUCM_1027; pyrimidine 5'-nucleotidase: VPUCM_20210; 5'-nucleotidase / UDP-sugar diphosphatase: VPUCM_2010, VPUCM_2475.
- dCMP <=> dCDP. ATP + dCMP <=> ADP + dCDP (R01665, EC 2.7.4.25). Catalysed by CMP/dCMP kinase: VPUCM_2104.
- Deoxycytidine => Deoxyuridine. Deoxycytidine + H2O <=> Deoxyuridine + Ammonia (R02485, EC 3.5.4.5). Catalysed by cytidine deaminase: VPUCM_1920.
- dTMP => Thymidine. dTMP + H2O <=> Thymidine + Orthophosphate (R01569, EC 3.1.3.5, 3.1.3.89, 3.1.3.-). Catalysed by 5'-nucleotidase: VPUCM_20756; 5'/3'-nucleotidase: VPUCM_2643; 5'-deoxynucleotidase: VPUCM_1027; pyrimidine 5'-nucleotidase: VPUCM_20210; 5'-nucleotidase / UDP-sugar diphosphatase: VPUCM_2010, VPUCM_2475.
- Thymidine => dTMP. ATP + Thymidine <=> ADP + dTMP (R01567, EC 2.7.1.21). Catalysed by thymidine kinase: VPUCM_1228.
- dTMP => Thymine. dTMP + H2O <=> Thymine + 2-Deoxy-D-ribose 1-phosphate (R12956, EC 3.2.2.10). Catalysed by pyrimidine/purine-5'-nucleotide nucleosidase: VPUCM_2524.
- Thymidine <=> Thymine. Thymidine + Orthophosphate <=> Thymine + 2-Deoxy-D-ribose 1-phosphate (R01570, EC 2.4.2.2, 2.4.2.4). Catalysed by thymidine phosphorylase: VPUCM_0808; purine/pyrimidine-nucleoside phosphorylase: VPUCM_20051.
- dTTP => dTMP. dTTP + H2O <=> dTMP + Diphosphate (R11323, EC 3.6.1.9, 3.6.1.-). Catalysed by nucleoside triphosphate diphosphatase: VPUCM_2650; nucleoside triphosphate pyrophosphatase: VPUCM_2789.
- Inosine <=> IMP. ATP + Inosine <=> ADP + IMP (R01131, EC 2.7.1.73). Catalysed by inosine kinase: VPUCM_1209, VPUCM_20737.
- Adenosine <=> Adenine. Adenosine + Orthophosphate <=> Adenine + alpha-D-Ribose 1-phosphate (R01561, EC 2.4.2.1). Catalysed by purine-nucleoside phosphorylase: VPUCM_0063; purine-nucleoside phosphorylase: VPUCM_0810, VPUCM_21306; purine-nucleoside/S-methyl-5'-thioadenosine phosphorylase / adenosine deaminase: VPUCM_0547; purine/pyrimidine-nucleoside phosphorylase: VPUCM_20051.
- Xanthine => Xanthosine 5'-phosphate. Xanthosine 5'-phosphate + Diphosphate <=> Xanthine + 5-Phospho-alpha-D-ribose 1-diphosphate (R02142, EC 2.4.2.22, 2.4.2.8). Catalysed by hypoxanthine phosphoribosyltransferase: VPUCM_2601; xanthine phosphoribosyltransferase: VPUCM_2549.
- Xanthosine 5'-phosphate => Xanthosine. Xanthosine 5'-phosphate + H2O <=> Xanthosine + Orthophosphate (R02719, EC 3.1.3.5). Catalysed by 5'-nucleotidase: VPUCM_20756; 5'/3'-nucleotidase: VPUCM_2643; 5'-nucleotidase / UDP-sugar diphosphatase: VPUCM_2010, VPUCM_2475.
- Xanthosine <=> Xanthine. Xanthosine + Orthophosphate <=> Xanthine + alpha-D-Ribose 1-phosphate (R02297, EC 2.4.2.1). Catalysed by purine-nucleoside phosphorylase: VPUCM_0063; purine-nucleoside phosphorylase: VPUCM_0810, VPUCM_21306; purine/pyrimidine-nucleoside phosphorylase: VPUCM_20051.
- ATP => AMP. ATP + H2O <=> AMP + Diphosphate (R00087, EC 3.6.1.9). Catalysed by nucleoside triphosphate diphosphatase: VPUCM_2650.
- ATP => dATP. ATP + Formate <=> dATP + CO2 + H2O (R11634, EC 1.1.98.6). Catalysed by ribonucleoside-triphosphate reductase (formate): VPUCM_20835.
- GTP => GMP. GTP + H2O <=> GMP + Diphosphate (R00426, EC 3.6.1.9). Catalysed by nucleoside triphosphate diphosphatase: VPUCM_2650.
- GTP => dGTP. GTP + Formate <=> dGTP + CO2 + H2O (R11633, EC 1.1.98.6). Catalysed by ribonucleoside-triphosphate reductase (formate): VPUCM_20835.
- UTP => UMP. UTP + H2O <=> UMP + Diphosphate (R00662, EC 3.6.1.9, 3.6.1.-). Catalysed by nucleoside triphosphate diphosphatase: VPUCM_2650; nucleoside triphosphate pyrophosphatase: VPUCM_2789; UTP pyrophosphatase: VPUCM_1900.
- UTP => dUTP. UTP + Formate <=> dUTP + CO2 + H2O (R11635, EC 1.1.98.6). Catalysed by ribonucleoside-triphosphate reductase (formate): VPUCM_20835.
- CTP => CMP. CTP + H2O <=> CMP + Diphosphate (R00515, EC 3.6.1.9, 3.6.1.-). Catalysed by nucleoside triphosphate diphosphatase: VPUCM_2650; nucleoside triphosphate pyrophosphatase: VPUCM_2789.
- CTP => dCTP. CTP + Formate <=> dCTP + CO2 + H2O (R11636, EC 1.1.98.6). Catalysed by ribonucleoside-triphosphate reductase (formate): VPUCM_20835.
- Guanosine <=> GMP. ATP + Guanosine <=> ADP + GMP (R01228, EC 2.7.1.73). Catalysed by inosine kinase: VPUCM_1209, VPUCM_20737.
- XTP => Xanthosine 5'-phosphate. XTP + H2O <=> Xanthosine 5'-phosphate + Diphosphate (R02720, EC 3.6.1.66). Catalysed by XTP/dITP diphosphohydrolase: VPUCM_2703.
- dIDP <=> dITP. ATP + dIDP <=> ADP + dITP (R03530, EC 2.7.4.6). Catalysed by nucleoside-diphosphate kinase: VPUCM_0589.
- dITP => 2'-Deoxyinosine 5'-phosphate. dITP + H2O <=> 2'-Deoxyinosine 5'-phosphate + Diphosphate (R03531, EC 3.6.1.66). Catalysed by XTP/dITP diphosphohydrolase: VPUCM_2703.
- 2'-Deoxyinosine 5'-phosphate => Deoxyinosine. 2'-Deoxyinosine 5'-phosphate + H2O <=> Deoxyinosine + Orthophosphate (R12958, EC 3.1.3.5, 3.1.3.89). Catalysed by 5'-nucleotidase: VPUCM_20756; 5'/3'-nucleotidase: VPUCM_2643; 5'-deoxynucleotidase: VPUCM_1027; 5'-nucleotidase / UDP-sugar diphosphatase: VPUCM_2010, VPUCM_2475.
- Deoxyinosine <=> Hypoxanthine. Deoxyinosine + Orthophosphate <=> Hypoxanthine + 2-Deoxy-D-ribose 1-phosphate (R02748, EC 2.4.2.1). Catalysed by purine-nucleoside phosphorylase: VPUCM_0063; purine-nucleoside phosphorylase: VPUCM_0810, VPUCM_21306.
- XTP => XDP. XTP + H2O <=> XDP + Orthophosphate (R12589, EC 3.6.1.73). Catalysed by inosine/xanthosine triphosphatase: VPUCM_0541.
- ITP => IDP. ITP + H2O <=> IDP + Orthophosphate (R00719, EC 3.6.1.73). Catalysed by inosine/xanthosine triphosphatase: VPUCM_0541.
- IDP <=> ITP. ATP + IDP <=> ADP + ITP (R00722, EC 2.7.4.6). Catalysed by nucleoside-diphosphate kinase: VPUCM_0589.
- dAMP <=> dADP. ATP + dAMP <=> ADP + dADP (R01547, EC 2.7.4.3). Catalysed by adenylate kinase: VPUCM_2401.
- dAMP => Deoxyadenosine. dAMP + H2O <=> Deoxyadenosine + Orthophosphate (R02088, EC 3.1.3.5, 3.1.3.89). Catalysed by 5'-nucleotidase: VPUCM_20756; 5'/3'-nucleotidase: VPUCM_2643; 5'-deoxynucleotidase: VPUCM_1027; 5'-nucleotidase / UDP-sugar diphosphatase: VPUCM_2010, VPUCM_2475.
- Deoxyadenosine => Deoxyinosine. Deoxyadenosine + H2O <=> Deoxyinosine + Ammonia (R02556, EC 3.5.4.4). Catalysed by adenosine deaminase: VPUCM_0110.
- Deoxyadenosine <=> Adenine. Deoxyadenosine + Orthophosphate <=> Adenine + 2-Deoxy-D-ribose 1-phosphate (R02557, EC 2.4.2.1). Catalysed by purine-nucleoside phosphorylase: VPUCM_0063; purine-nucleoside phosphorylase: VPUCM_0810, VPUCM_21306.

Name of this pathway: Nucleotide metabolism - Vibrio parahaemolyticus UCM-V493
KEGG pathway vph01232
Class: Pathway map

[Modules complete in this genome]
- Adenine ribonucleotide biosynthesis, IMP => ADP,ATP (M00049)
- Guanine ribonucleotide biosynthesis, IMP => GDP,GTP (M00050)
- Pyrimidine ribonucleotide biosynthesis, UMP => UDP/UTP,CDP/CTP (M00052)
- Deoxyribonucleotide biosynthesis, ADP/GDP/CDP/UDP => dATP/dGTP/dCTP/dUTP (M00053)
